Inorganic polyphosphates metabolism in an organism or community that the file does not name
Subsystem of RU47_model (JuanJ092/RU47-modelos), a genome-scale metabolic model of an organism or community that the file does not name. It holds 3 reactions and 2 genes.
The model file names no subsystems; reactions are grouped by the subsystem or pathway that their identifiers have in BiGG, VMH, KEGG or MetaCyc, so a group may be only a fragment of its pathway.

reaction | equation | compartment | EC | gene rule | PMID
Inorganic diphosphatase | H2O + Diphosphate → 2 Phosphate + H+ | cytosol | - | WP_007990564.1 | -
Polyphosphate utilization  GDP dependent | 47 GDP + Polyphosphate 50 → 47 GTP + Inorganic triphosphate | cytosol | - | WP_057712808.1 | -
Polyphosphate kinase  PolyP synthesis | 47 ATP + Inorganic triphosphate ⇌ 47 ADP + Polyphosphate 50 | cytosol | - | WP_057712808.1 | -

Genes: WP_007990564.1, WP_057712808.1